fatty acid beta-oxidation II (peroxisome) in Leptospira interrogans serovar Lai str. 56601
Subsystem of 189518.3 (emmamglass/PATHGENN), a genome-scale metabolic model of Leptospira interrogans serovar Lai str. 56601. It holds 3 reactions and 12 genes.
The model file names no subsystems; reactions are grouped by the subsystem or pathway that their identifiers have in BiGG, VMH, KEGG or MetaCyc, so a group may be only a fragment of its pathway.
Identifiers like laj:A0128_11770 are KEGG genes, often of other species, which seem to stand in for this genome's matching genes.

1. Acyl-Coa Oxidase, EC 1.3.3.6
   O2 + Myristoyl-CoA → H2O2 + (2E)-Tetradecenoyl-CoA  (cytosol)
   Genes: laj:A0128_11770 or lic:LIC_13281 or sfla:SPHFLASMR4Y_01522 or lil:LA_3363 or lkm:EFP84_15395 or lil:LA_1930 or lie:LIF_A2159 or bsed:DN745_03645 or lil:LA_1130 or lkm:EFP84_03675 or lil:LA_3627

2. Acyl-Coa Oxidase, EC 1.3.3.6
   Palmitoyl-CoA + O2 → (2E)-Hexadecenoyl-CoA + H2O2  (cytosol)
   Genes: laj:A0128_11770 or lic:LIC_13281 or sfla:SPHFLASMR4Y_01522 or lil:LA_3363 or lkm:EFP84_15395 or lil:LA_1930 or lie:LIF_A2159 or bsed:DN745_03645 or lil:LA_1130 or lkm:EFP84_03675 or lil:LA_3627

3. Acyl-Coa Oxidase, EC 1.3.3.6
   Hexanoyl-CoA + O2 → (2E)-Hexenoyl-CoA + H2O2  (cytosol)
   Genes: laj:A0128_11770 or lic:LIC_13281 or sfla:SPHFLASMR4Y_01522 or lil:LA_3363 or lkm:EFP84_15395 or lil:LA_1930 or lie:LIF_A2159 or bsed:DN745_03645 or lil:LA_1130 or fnu:FN1424 or lkm:EFP84_03675 or lil:LA_3627

Genes: laj:A0128_11770, lic:LIC_13281, sfla:SPHFLASMR4Y_01522, lil:LA_3363, lkm:EFP84_15395, lil:LA_1930, lie:LIF_A2159, bsed:DN745_03645, lil:LA_1130, lkm:EFP84_03675, lil:LA_3627, fnu:FN1424